# Degradation of aromatic compounds - Muntiacus reevesi (Reeves' muntjac)
KEGG pathway mree01220
Organism: Muntiacus reevesi (Reeves' muntjac) (Eukaryotes > Animals > Mammals > Artiodactyla)
Derived from the reference map by orthology, which does not show that the pathway is active here.
Class: Pathway map

Microorganisms are known to be capable of degrading diverse chemical substances including man-made chemicals in the environment that are mostly aromatic compounds. This diagram illustrates combination patterns of reaction modules for biodegradation of aromatic compounds, consisting of three main types of ring dihydroxylation modules, followed by meta- or ortho-cleavage modules, together with an optional preprocessing module for converting methyl group to carboxyl group on the aromatic ring.

Reactions:
epsilon-Caprolactone => 6-Hydroxyhexanoic acid. epsilon-Caprolactone + H2O <=> 6-Hydroxyhexanoic acid (R03751, EC 3.1.1.17). Catalysed by gluconolactonase: RGN (136153532).
6-Hydroxyhexanoic acid => Adipate semialdehyde. 6-Hydroxyhexanoic acid + NADP+ <=> Adipate semialdehyde + NADPH + H+ (R05231, EC 1.1.1.2). Catalysed by alcohol dehydrogenase (NADP+): AKR1A1 (136152711).
1-Hydroxymethylnaphthalene => 1-Naphthaldehyde. 1-Hydroxymethylnaphthalene + NAD+ <=> 1-Naphthaldehyde + NADH + H+ (R06917, EC 1.1.1.1). Catalysed by S-(hydroxymethyl)glutathione dehydrogenase / alcohol dehydrogenase: 136147838.
(2-Naphthyl)methanol => 2-Naphthaldehyde. (2-Naphthyl)methanol + NAD+ <=> 2-Naphthaldehyde + NADH + H+ (R06927, EC 1.1.1.1). Catalysed by S-(hydroxymethyl)glutathione dehydrogenase / alcohol dehydrogenase: 136147838.
